blankName (bioengtaltech/eciYali5-GEM): Transport, ER membrane to cell envelope
Organism: Yarrowia lipolytica CLIB122
22 reactions.

reaction | equation | compartment | EC | gene rule | PMID
1-phosphatidyl-1D-myo-inositol transport, ER membrane-cell envelope | 1-phosphatidyl-1D-myo-inositol [endoplasmic reticulum membrane] → 1-phosphatidyl-1D-myo-inositol [cell envelope] | several | - | - | -
1-phosphatidyl-1D-myo-inositol transport, ER membrane-cell envelope (reversible) | 1-phosphatidyl-1D-myo-inositol [cell envelope] → 1-phosphatidyl-1D-myo-inositol [endoplasmic reticulum membrane] | several | - | - | -
phosphatidylcholine transport, ER membrane-cell envelope | phosphatidylcholine [endoplasmic reticulum membrane] → phosphatidylcholine [cell envelope] | several | - | - | -
phosphatidylcholine transport, ER membrane-cell envelope (reversible) | phosphatidylcholine [cell envelope] → phosphatidylcholine [endoplasmic reticulum membrane] | several | - | - | -
phosphatidylethanolamine transport, ER membrane-cell envelope | phosphatidylethanolamine [endoplasmic reticulum membrane] → phosphatidylethanolamine [cell envelope] | several | - | - | -
phosphatidylethanolamine transport, ER membrane-cell envelope (reversible) | phosphatidylethanolamine [cell envelope] → phosphatidylethanolamine [endoplasmic reticulum membrane] | several | - | - | -
phosphatidyl-L-serine transport, ER membrane-cell envelope | phosphatidyl-L-serine [endoplasmic reticulum membrane] → phosphatidyl-L-serine [cell envelope] | several | - | - | -
phosphatidyl-L-serine transport, ER membrane-cell envelope (reversible) | phosphatidyl-L-serine [cell envelope] → phosphatidyl-L-serine [endoplasmic reticulum membrane] | several | - | - | -
lignoceric acid transport, cell envelope-ER membrane | lignoceric acid [cell envelope] → lignoceric acid [endoplasmic reticulum membrane] | several | - | - | -
lignoceric acid transport, cell envelope-ER membrane (reversible) | lignoceric acid [endoplasmic reticulum membrane] → lignoceric acid [cell envelope] | several | - | - | -
cerotic acid transport, cell envelope-ER membrane | cerotic acid [cell envelope] → cerotic acid [endoplasmic reticulum membrane] | several | - | - | -
cerotic acid transport, cell envelope-ER membrane (reversible) | cerotic acid [endoplasmic reticulum membrane] → cerotic acid [cell envelope] | several | - | - | -
phosphatidate transport, cell envelope-ER membrane | phosphatidate [cell envelope] → phosphatidate [endoplasmic reticulum membrane] | several | - | - | -
phosphatidate transport, cell envelope-ER membrane (reversible) | phosphatidate [endoplasmic reticulum membrane] → phosphatidate [cell envelope] | several | - | - | -
1-phosphatidyl-1D-myo-inositol 4-phosphate transport, cell envelope-ER membrane | 1-phosphatidyl-1D-myo-inositol 4-phosphate [cell envelope] → 1-phosphatidyl-1D-myo-inositol 4-phosphate [endoplasmic reticulum membrane] | several | - | - | -
1-phosphatidyl-1D-myo-inositol 4-phosphate transport, cell envelope-ER membrane (reversible) | 1-phosphatidyl-1D-myo-inositol 4-phosphate [endoplasmic reticulum membrane] → 1-phosphatidyl-1D-myo-inositol 4-phosphate [cell envelope] | several | - | - | -
1-phosphatidyl-1D-myo-inositol 4,5-bisphosphate transport, cell envelope-ER membrane | 1-phosphatidyl-1D-myo-inositol 4,5-bisphosphate [cell envelope] → 1-phosphatidyl-1D-myo-inositol 4,5-bisphosphate [endoplasmic reticulum membrane] | several | - | - | -
1-phosphatidyl-1D-myo-inositol 4,5-bisphosphate transport, cell envelope-ER membrane (reversible) | 1-phosphatidyl-1D-myo-inositol 4,5-bisphosphate [endoplasmic reticulum membrane] → 1-phosphatidyl-1D-myo-inositol 4,5-bisphosphate [cell envelope] | several | - | - | -
zymosteryl palmitoleate transport, ER membrane-cell envelope | zymosteryl palmitoleate [endoplasmic reticulum membrane] → zymosteryl palmitoleate [cell envelope] | several | - | - | -
zymosteryl palmitoleate transport, ER membrane-cell envelope (reversible) | zymosteryl palmitoleate [cell envelope] → zymosteryl palmitoleate [endoplasmic reticulum membrane] | several | - | - | -
zymosteryl oleate transport, ER membrane-cell envelope | zymosteryl oleate [endoplasmic reticulum membrane] → zymosteryl oleate [cell envelope] | several | - | - | -
zymosteryl oleate transport, ER membrane-cell envelope (reversible) | zymosteryl oleate [cell envelope] → zymosteryl oleate [endoplasmic reticulum membrane] | several | - | - | -